Path2Models BMID000000141035: beta-Alanine metabolism
Organism: Helicobacter pylori ELS37
3 reactions and 3 genes.
The model assigns no subsystems; reactions are grouped by the KEGG pathway of their KEGG reaction, so a group may be only a fragment of its pathway. Arrows are two-way because the pipeline did not curate directions.

reaction | equation | compartment | EC | gene rule | PMID
MNXR4895_i: S-adenosylmethioninamine:spermidine 3-aminopropyltransferase | H(+) + 5'-S-methyl-5'-thioadenosine + spermine(4+) <-> spermidine(3+) + S-adenosylmethioninaminium | intracellular | 2.5.1.16, 2.5.1.22 | HPELS_02355 | -
MNXR4088_i: (R)-Pantoate:beta-alanine ligase (AMP-forming) | H(+) + diphosphate(3-) + AMP + (R)-pantothenate <-> beta-alanine zwitterion + ATP + (R)-pantoate | intracellular | 6.3.2.1 | HPELS_00035 | -
MNXR855_i: L-aspartate 1-carboxy-lyase (beta-alanine-forming) | H(+) + L-aspartate(1-) <-> CO(2) + beta-alanine zwitterion | intracellular | 4.1.1.11, 4.1.1.15 | HPELS_00160 | -

Genes: HPELS_02355, HPELS_00035, HPELS_00160